One subsystem of Path2Models BMID000000140393, a genome-scale metabolic model of Francisella tularensis subsp. tularensis (strain SCHU S4 / Schu 4): 29 reactions and 23 genes.
The model assigns no subsystems; reactions are grouped by the KEGG pathway of their KEGG reaction, so a group may be only a fragment of its pathway. Arrows are two-way because the pipeline did not curate directions.

reaction | equation | compartment | EC | gene rule | PMID
UDP-glucose 4-epimerase | UDP-D-glucose(2-) <-> UDP-alpha-D-galactose | intracellular | 5.1.3.2 | FTT_0791 or FTT_1462c | -
UDP-glucose:alpha-D-galactose-1-phosphate uridylyltransferase | alpha-D-galactose 1-phosphate(2-) + UDP-D-glucose(2-) <-> alpha-D-glucose 1-phosphate(2-) + UDP-alpha-D-galactose | intracellular | 2.7.7.12 | FTT_1475 | -
alpha-D-Glucose 1-phosphate 1,6-phosphomutase | alpha-D-glucose 6-phosphate(2-) <-> alpha-D-glucose 1-phosphate(2-) | intracellular | 5.4.2.10, 5.4.2.2, 5.4.2.5, 5.4.2.6, 5.4.2.8 | FTT_0414 | -
UTP:alpha-D-glucose-1-phosphate uridylyltransferase | H(+) + diphosphate(3-) + UDP-D-glucose(2-) <-> H(+) + UTP (3-) + alpha-D-glucose 1-phosphate(2-) | intracellular | 2.7.7.9 | FTT_0757 | -
UTP:N-acetyl-alpha-D-glucosamine-1-phosphate uridylyltransferase | H(+) + diphosphate(3-) + UDP-N-acetyl-alpha-D-glucosamine(2-) <-> H(+) + UTP (3-) + N-acetyl-alpha-D-glucosamine 1-phosphate(2-) | intracellular | 2.7.7.23 | FTT_0387 | -
Acetyl-CoA:D-glucosamine-1-phosphate N-acetyltransferase | H(+) + CoA + N-acetyl-alpha-D-glucosamine 1-phosphate(2-) <-> acetyl-CoA(4-) + alpha-D-glucosamine 1-phosphate(1-) | intracellular | 2.3.1.157 | FTT_0387 | -
acetyl-CoA:D-glucosamine-6-phosphate N-acetyltransferase | H(+) + CoA + N-acetyl-D-glucosamine 6-phosphate <-> acetyl-CoA(4-) + 2-ammonio-2-deoxy-D-glucopyranose 6-phosphate(1-) | intracellular | 2.3.1.4 | FTT_1168c | -
L-glutamine:D-fructose-6-phosphate isomerase (deaminating) | L-glutamine zwitterion + beta-D-fructofuranose 6-phosphate(2-) <-> 2-ammonio-2-deoxy-D-glucopyranose 6-phosphate(1-) + L-glutamate | intracellular | 2.6.1.16 | FTT_0388 | -
N-Acetyl-D-glucosamine-6-phosphate amidohydrolase | H2O + N-acetyl-D-glucosamine 6-phosphate <-> acetate + 2-ammonio-2-deoxy-D-glucopyranose 6-phosphate(1-) | intracellular | 3.5.1.25 | FTT_1168c | -
D-Glucosamine 1-phosphate 1,6-phosphomutase | alpha-D-glucosamine 1-phosphate(1-) <-> 2-ammonio-2-deoxy-D-glucopyranose 6-phosphate(1-) | intracellular | 5.4.2.10, 5.4.2.2 | FTT_0079 | -
D-glucosamine-6-phosphate aminohydrolase (ketol isomerizing) | H2O + 2-ammonio-2-deoxy-D-glucopyranose 6-phosphate(1-) <-> NH4(+) + beta-D-fructofuranose 6-phosphate(2-) | intracellular | 3.5.99.6 | FTT_0388 | -
alpha-D-Glucose 6-phosphate ketol-isomerase | beta-D-fructofuranose 6-phosphate(2-) <-> alpha-D-glucose 6-phosphate(2-) | intracellular | 5.3.1.9 | FTT_1315c | -
ATP:alpha-D-glucose 6-phosphotransferase | H(+) + alpha-D-glucose 6-phosphate(2-) + ADP <-> ATP + alpha-D-glucose | intracellular | 2.7.1.1, 2.7.1.2 | FTT_0932 or FTT_1295c | -
Polyphosphate:D-glucose 6-phosphotransferase | an oligophosphate + alpha-D-glucose <-> an oligophosphate + alpha-D-glucose 6-phosphate(2-) | intracellular | 2.7.1.63 | FTT_0932 or FTT_1295c | -
ATP:D-fructose 6-phosphotransferase | H(+) + ADP + beta-D-fructofuranose 6-phosphate(2-) <-> beta-D-fructofuranose + ATP | intracellular | 2.7.1.1, 2.7.1.4 | FTT_1331 | -
UTP:alpha-D-galactose-1-phosphate uridylyltransferase | H(+) + diphosphate(3-) + UDP-alpha-D-galactose <-> H(+) + UTP (3-) + alpha-D-galactose 1-phosphate(2-) | intracellular | 2.7.7.10 | FTT_1475 | -
ATP:D-galactose 1-phosphotransferase | H(+) + alpha-D-galactose 1-phosphate(2-) + ADP <-> ATP + D-galactopyranose | intracellular | 2.7.1.6 | FTT_1476 | -
UDP-N-acetyl-D-glucosamine 4-epimerase | UDP-N-acetyl-alpha-D-glucosamine(2-) <-> UDP-N-acetyl-alpha-D-galactosamine | intracellular | 5.1.3.2, 5.1.3.7 | FTT_1459c | -
R06894 | H2O + 2 NAD(+) + UDP-N-acetyl-alpha-D-galactosamine <-> 2 H(+) + H(+) + 2 NADH(2-) + UDP-N-2-acetamido-2-deoxy-alpha-D-glucuronate | intracellular | 1.1.1.- | FTT_1460c | -
UDP-N-acetylmuramate:NADP+ oxidoreductase | H(+) + NADH(2-) + UDP-N-acetyl-3-O-(1-carboxylatovinyl)-alpha-D-glucosamine <-> UDP-N-acetyl-alpha-D-muramate + NAD(+) | intracellular | 1.1.1.158 | FTT_1304c | -
UDP-N-acetylmuramate:NADP+ oxidoreductase | H(+) + UDP-N-acetyl-3-O-(1-carboxylatovinyl)-alpha-D-glucosamine + NADPH <-> NADP(+) + UDP-N-acetyl-alpha-D-muramate | intracellular | 1.1.1.158 | FTT_1304c | -
Phosphoenolpyruvate:UDP-N-acetyl-D-glucosamine 1-carboxyvinyl-transferase | UDP-N-acetyl-alpha-D-glucosamine(2-) + phosphoenolpyruvate <-> UDP-N-acetyl-3-O-(1-carboxylatovinyl)-alpha-D-glucosamine + phosphate | intracellular | 2.5.1.7 | FTT_1305c | -
N-acetylmuramate 6-phosphate hydro-lyase (N-acetyl-D-glucosamine 6-phosphate forming) | (R)-lactate + N-acetyl-D-glucosamine 6-phosphate <-> N-acetyl-beta-muramate 6-phosphate + H2O | intracellular | 4.2.1.126 | FTT_1494c | -
chitobiose N-acetylglucosaminohydrolase | N,N'-diacetylchitobiose + H2O <-> 2 N-acetyl-D-glucosamine | intracellular | 3.2.1.52 | FTT_0928c | -
D-Mannitol:NAD+ 2-oxidoreductase | H2O + chitin <-> N-acetyl-D-glucosamine + chitin | intracellular | 3.2.1.14 | FTT_1768c | -
[1,4-(N-Acetyl-beta-D-glucosaminyl)]n glycanohydrolase | H2O + chitin <-> N-acetyl-D-glucosaminide + chitin | intracellular | 3.2.1.14 | FTT_1768c | -
D-mannose 6-phosphate 1,6-phosphomutase | alpha-D-mannose 1-phosphate(2-) <-> D-mannopyranose 6-phosphate(2-) | intracellular | 5.4.2.8 | FTT_1447c | -
GTP:alpha-D-mannose-1-phosphate guanylyltransferase | H(+) + GTP + alpha-D-mannose 1-phosphate(2-) <-> diphosphate(3-) + GDP-alpha-D-mannose | intracellular | 2.7.7.13 | FTT_1448c | -
GDP:D-mannose-1-phosphate guanylyltransferase | H(+) + GDP-alpha-D-mannose + phosphate <-> H(+) + GDP(2-) + alpha-D-mannose 1-phosphate(2-) | intracellular | 2.7.7.22 | FTT_1448c | -

Genes: FTT_1315c, FTT_0414, FTT_0932, FTT_1295c, FTT_0757, FTT_1331, FTT_1447c, FTT_1448c, FTT_0791, FTT_1462c, FTT_1475, FTT_1476, FTT_0388, FTT_0387, FTT_1168c, FTT_0079, FTT_1459c, FTT_1305c, FTT_1304c, FTT_1494c, FTT_0928c, FTT_1768c, FTT_1460c

Subsystem: Amino sugar and nucleotide sugar metabolism